Terpenoid backbone biosynthesis in Nesterenkonia sandarakina
Subsystem of 317018.4 (emmamglass/ProbioticsAndWomensHealth), a genome-scale metabolic model of Nesterenkonia sandarakina. It holds 13 reactions and 13 genes.
The model file names no subsystems; reactions are grouped by the subsystem or pathway that their identifiers have in BiGG, VMH, KEGG or MetaCyc, so a group may be only a fragment of its pathway.
The model names genes by KEGG entries, such as arl:AFL94_04645. These are probably homologs, not this organism's own genes.

- 2-C-methyl-D-erythritol2-4-cyclodiphosphate + 2 Reducedferredoxin + 2 H+ <=> 1-Hydroxy-2-methyl-2-butenyl 4-diphosphate + 2 Oxidizedferredoxin + H2O in the cytosol. (E)-4-hydroxy-3-methylbut-2-en-1-yl-diphosphate:oxidized ferredoxin (EC 1.17.7.1), encoded by arl:AFL94_04645.
- NADH + H+ + 1-Hydroxy-2-methyl-2-butenyl 4-diphosphate => H2O + NAD + DMAPP in the cytosol. (E)-4-hydroxy-3-methylbut-2-en-1-yl diphosphate reductase (EC 1.17.1.2), encoded by satk:SA2016_2758 or mtho:MOTHE_c13140.
- Isopentenyldiphosphate <=> DMAPP in the cytosol. Isopentenylpyrophosphate Isomerase (EC 5.3.3.2), encoded by lse:F1C12_15905.
- Isopentenyldiphosphate + DMAPP => PPi + H+ + Geranyldiphosphate in the cytosol. (2E,6E)-farnesyl diphosphate synthetase (EC 2.5.1.1), encoded by gcr:GcLGCM259_1855.
- Isopentenyldiphosphate + Geranyldiphosphate => (2Z,6E)-Farnesyl diphosphate + PPi + H+ in the cytosol. Z-farnesyl diphosphate synthase (EC 2.5.1.68), encoded by aul:DCC27_006410.
- Isopentenyldiphosphate + Geranyldiphosphate => PPi + H+ + Farnesyldiphosphate in the cytosol. (2E,6E)-farnesyl diphosphate synthase (EC 2.5.1.10), encoded by gcr:GcLGCM259_1855.
- Isopentenyldiphosphate + Farnesyldiphosphate => PPi + H+ + Geranylgeranyl diphosphate in the cytosol. Trans,Trans-Farnesyl-Diphosphate:Isopentenyl-Diphosphate Farnesyltranstransferase (EC 2.5.1.29), encoded by gcr:GcLGCM259_1855.
- 4 Isopentenyldiphosphate + Farnesyldiphosphate => all-trans-Heptaprenyl diphosphate + 4 PPi + 4 H+ in the cytosol. Heppp Synthase (EC 2.5.1.30), encoded by acry:AC20117_02235.
- NADPH + H+ + 1-Hydroxy-2-methyl-2-butenyl 4-diphosphate => H2O + NADP + Isopentenyldiphosphate in the cytosol. (E)-4-hydroxy-3-methylbut-2-en-1-yl diphosphate reductase (EC 1.17.1.2), encoded by satk:SA2016_2758 or mtho:MOTHE_c13140.
- trans,trans,cis-Geranylgeranyl diphosphate + 7 Isopentenyldiphosphate => Bactoprenyl diphosphate + 7 PPi + 7 H+ in the cytosol. Di-Trans,Poly-Cis-Decaprenyl-Diphosphate:Isopentenyl-Diphosphate (EC 2.5.1.31), encoded by aul:DCC27_003860.
- 2-C-methyl-D-erythritol4-phosphate + NADP <=> NADPH + H+ + 1-deoxy-D-xylulose5-phosphate in the cytosol. 1-Deoxy-D-xylulose-5-phosphate isomeroreductase (EC 1.1.1.267), encoded by pbo:PACID_22270 or phw:G7075_03820.
- CMP + 2-C-methyl-D-erythritol2-4-cyclodiphosphate => 2-phospho-4--cytidine5-diphospho-2-C-methyl-D-erythritol in the cytosol. 2-C-methyl-D-erythritol 2,4-cyclodiphosphate synthase (EC 4.6.1.12), encoded by arl:AFL94_02450.
- 4--cytidine5-diphospho-2-C-methyl-D-erythritol + ATP <=> ADP + H+ + 2-phospho-4--cytidine5-diphospho-2-C-methyl-D-erythritol in the cytosol. Cdp-Me Kinase (EC 2.7.1.148), encoded by rgl:CS053_13765 or cig:E7741_11035.